One subsystem of KBase model GCF_001029265.1, a genome-scale metabolic model of Spiroplasma eriocheiris: 6 reactions and 6 genes.
The model file names no subsystems; reactions are grouped by the subsystem or pathway that their identifiers have in BiGG, VMH, KEGG or MetaCyc, so a group may be only a fragment of its pathway.

1. Cadmium-translocating P-type ATPase, EC 3.6.3.3, 3.6.3.46, 3.A.3.-.-
   H2O [cytosol] + ATP [cytosol] + Cd2+ [cytosol] => ADP [cytosol] + Phosphate [cytosol] + H+ [cytosol] + Cd2+ [extracellular space]
   Genes: SERIO_RS05725 and SERIO_RS05065 and SERIO_RS06060

2. iron (II) transport via ABC system
   H2O [cytosol] + ATP [cytosol] + Fe2+ [extracellular space] => ADP [cytosol] + Phosphate [cytosol] + H+ [cytosol] + Fe2+ [cytosol]
   Genes: SERIO_RS06385

3. phosphate-transporting ATPase, EC 3.6.3.27, 3.A.1.7.-, 7.3.2.1
   H2O [cytosol] + ATP [cytosol] + Phosphate [extracellular space] <=> ADP [cytosol] + 2 Phosphate [cytosol] + H+ [cytosol]
   Genes: SERIO_RS05160 and SERIO_RS05165

4. ATP phosphohydrolase (ferric-ion-transporting), EC 3.6.3.30, 7.2.2.e
   H2O [cytosol] + ATP [cytosol] + fe3 [extracellular space] => ADP [cytosol] + Phosphate [cytosol] + H+ [cytosol] + fe3 [cytosol]

5. Mercury (Hg+2) ABC transporter
   H2O [cytosol] + ATP [cytosol] + Hg2+ [cytosol] => ADP [cytosol] + Phosphate [cytosol] + H+ [cytosol] + Hg2+ [extracellular space]
   Genes: SERIO_RS06060 and SERIO_RS05725 and SERIO_RS05065

6. Hydrogen sulfide oxidation
   Sulfate + H+ => 2 O2 + H2S  (cytosol)

Genes: SERIO_RS05725, SERIO_RS05065, SERIO_RS06060, SERIO_RS06385, SERIO_RS05160, SERIO_RS05165

Subsystem: Inorganic Ion Transport and Metabolism